One subsystem of blankName (saracardoso/Metabolic_Models), a genome-scale metabolic model of Homo sapiens: 11 reactions and 8 genes.

reaction | equation | compartment | EC | gene rule | PMID
MAR06393 | hydroxide + monodehydroascorbate => dehydroascorbic acid + H2O | cytosol | - | - | 11160563 Closed in the default model.
MAR06394 | ascorbate + lipoic acid <=> dehydroascorbic acid + dihydrolipoate | cytosol | 1.8.5.- | - | 11160563
MAR06396 | dehydroascorbic acid + H+ + NADPH => ascorbate + NADP+ | cytosol | - | GLRX2 or GLRX | -
MAR08619 | ascorbate + 2 H+ + 2 O2- => dehydroascorbic acid + 2 H2O2 | cytosol | - | - | - Closed in the default model.
MAR08620 | dehydroascorbic acid + 2 GSH => ascorbate + GSSG | cytosol | - | - | - Closed in the default model.
MAR08621 | dehydroascorbic acid + H2O => 2,3-diketo-L-gulonate | cytosol | - | - | - Closed in the default model.
MAR08624 | 2,3-diketo-L-gulonate + H2O2 => 2 H+ + oxalate + threonate | cytosol | - | - | - Closed in the default model.
MAR08345 | D-glucurono-6,3-lactone + H2O <=> glucuronate + H+ | endoplasmic reticulum | - | - | -
MAR08346 | H2O + L-gulono-1,4-lactone <=> H+ + L-gulonate | endoplasmic reticulum | - | RGN | -
MAR08348 | D-glucurono-6,3-lactone + H+ + NADPH <=> L-gulono-1,4-lactone + NADP+ | cytosol | - | - | -
MAR08349 | D-glucurono-6,3-lactone + 2 H2O + NAD+ => D-glucarate + 3 H+ + NADH | cytosol | 1.2.1.3 | ALDH3A2 or ALDH2 or ALDH1B1 or ALDH9A1 or ALDH7A1 | -

Subsystem: Ascorbate and aldarate metabolism